A KEGG organism pathway
Organism: Rippkaea orientalis PCC 8802 (Prokaryotes > Bacteria > Cyanobacteriota > Rippkaea) (part 2 of 2)
Projected from a reference pathway through KEGG orthologs, so not all of it need apply to this organism.

## Reaction sequence 13 (genes listed for only part of it)
* Alternative to steps 3-4: Adenosyl cobyrinate hexaamide => Adenosyl cobinamide phosphate. Adenosyl cobyrinate hexaamide + D-1-Aminopropan-2-ol O-phosphate + ATP <=> Adenosyl cobinamide phosphate + ADP + Orthophosphate (R06529, EC 6.3.1.10). Catalysed by adenosylcobinamide-phosphate synthase: Cyan8802_3857.
Step 5: Adenosyl cobinamide phosphate => Adenosine-GDP-cobinamide. Adenosyl cobinamide phosphate + GTP <=> Adenosine-GDP-cobinamide + Diphosphate (R05222, EC 2.7.7.62). Catalysed by adenosylcobinamide kinase / adenosylcobinamide-phosphate guanylyltransferase: Cyan8802_1571.
Step 6: New starting compound: Dimethylbenzimidazole => N1-(5-Phospho-alpha-D-ribosyl)-5,6-dimethylbenzimidazole. Reaction R04148. No gene is listed for this step.
Step 7: N1-(5-Phospho-alpha-D-ribosyl)-5,6-dimethylbenzimidazole => alpha-Ribazole. Reaction R04594. No gene is listed for this step.
Step 8: Adenosine-GDP-cobinamide + alpha-Ribazole => Cobamide coenzyme. Cobamide coenzyme + GMP <=> Adenosine-GDP-cobinamide + alpha-Ribazole (R05223, EC 2.7.8.26). Catalysed by adenosylcobinamide-GDP ribazoletransferase: Cyan8802_1196.

## Reaction sequence 14 (genes listed for only part of it)
Step 1: Malonyl-[acyl-carrier protein] => Malonyl-[acp] methyl ester. Reaction R09543. No gene is listed for this step.
Step 2: Malonyl-[acp] methyl ester => 3-Ketoglutaryl-[acp] methyl ester. Malonyl-[acp] methyl ester + Malonyl-[acyl-carrier protein] <=> 3-Ketoglutaryl-[acp] methyl ester + CO2 + Acyl-carrier protein (R10115, EC 2.3.1.179). Catalysed by 3-oxoacyl-[acyl-carrier-protein] synthase II: Cyan8802_1206, Cyan8802_2873.
Step 3: 3-Ketoglutaryl-[acp] methyl ester => 3-Hydroxyglutaryl-[acp] methyl ester. 3-Ketoglutaryl-[acp] methyl ester + NADPH + H+ <=> 3-Hydroxyglutaryl-[acp] methyl ester + NADP+ (R10116, EC 1.1.1.100). Catalysed by 3-oxoacyl-[acyl-carrier protein] reductase: Cyan8802_1643, Cyan8802_4325.
Step 4: 3-Hydroxyglutaryl-[acp] methyl ester => Enoylglutaryl-[acp] methyl ester. 3-Hydroxyglutaryl-[acp] methyl ester <=> Enoylglutaryl-[acp] methyl ester + H2O (R10117, EC 4.2.1.59). Catalysed by 3-hydroxyacyl-[acyl-carrier-protein] dehydratase: Cyan8802_1975.
Step 5: Enoylglutaryl-[acp] methyl ester => Glutaryl-[acp] methyl ester. Enoylglutaryl-[acp] methyl ester + NADPH + H+ <=> Glutaryl-[acp] methyl ester + NADP+ (R10118, EC 1.3.1.10). Catalysed by enoyl-[acyl-carrier protein] reductase I: Cyan8802_2081.
Step 6: Glutaryl-[acp] methyl ester => 3-Ketopimeloyl-[acp] methyl ester. Glutaryl-[acp] methyl ester + Malonyl-[acyl-carrier protein] <=> 3-Ketopimeloyl-[acp] methyl ester + CO2 + Acyl-carrier protein (R10119, EC 2.3.1.179). Catalysed by 3-oxoacyl-[acyl-carrier-protein] synthase II: Cyan8802_1206, Cyan8802_2873.
Step 7: 3-Ketopimeloyl-[acp] methyl ester => 3-Hydroxypimeloyl-[acp] methyl ester. 3-Ketopimeloyl-[acp] methyl ester + NADPH + H+ <=> 3-Hydroxypimeloyl-[acp] methyl ester + NADP+ (R10120, EC 1.1.1.100). Catalysed by 3-oxoacyl-[acyl-carrier protein] reductase: Cyan8802_1643, Cyan8802_4325.
Step 8: 3-Hydroxypimeloyl-[acp] methyl ester => Enoylpimeloyl-[acp] methyl ester. 3-Hydroxypimeloyl-[acp] methyl ester <=> Enoylpimeloyl-[acp] methyl ester + H2O (R10121, EC 4.2.1.59). Catalysed by 3-hydroxyacyl-[acyl-carrier-protein] dehydratase: Cyan8802_1975.
Step 9: Enoylpimeloyl-[acp] methyl ester => Pimeloyl-[acyl-carrier protein] methyl ester. Enoylpimeloyl-[acp] methyl ester + NADPH + H+ <=> Pimeloyl-[acyl-carrier protein] methyl ester + NADP+ (R10122, EC 1.3.1.10). Catalysed by enoyl-[acyl-carrier protein] reductase I: Cyan8802_2081.
Step 10: Pimeloyl-[acyl-carrier protein] methyl ester => Pimeloyl-[acyl-carrier protein]. Reaction R09725. No gene is listed for this step.

## Reaction sequence 15
Step 1: L-Glutamine => Carbamoyl phosphate. 2 ATP + L-Glutamine + HCO3- + H2O <=> 2 ADP + Orthophosphate + L-Glutamate + Carbamoyl phosphate (R00575, EC 6.3.5.5). Catalysed by carbamoyl-phosphate synthase large subunit: Cyan8802_0645; carbamoyl-phosphate synthase small subunit: Cyan8802_0390.
Step 2: Carbamoyl phosphate => N-Carbamoyl-L-aspartate. Carbamoyl phosphate + L-Aspartate <=> Orthophosphate + N-Carbamoyl-L-aspartate (R01397, EC 2.1.3.2). Catalysed by aspartate carbamoyltransferase catalytic subunit: Cyan8802_2958.
Step 3: N-Carbamoyl-L-aspartate => (S)-Dihydroorotate. (S)-Dihydroorotate + H2O <=> N-Carbamoyl-L-aspartate (R01993, EC 3.5.2.3). Catalysed by dihydroorotase: Cyan8802_2264, Cyan8802_4483.
Step 4: (S)-Dihydroorotate => Orotate. (S)-Dihydroorotate + Fumarate <=> Orotate + Succinate (R01867, EC 1.3.98.1). Catalysed by dihydroorotate dehydrogenase (fumarate): Cyan8802_0185. Alternatively: (S)-Dihydroorotate + Quinone <=> Orotate + Hydroquinone (R01868, EC 1.3.5.2). Catalysed by dihydroorotate dehydrogenase: Cyan8802_1896.
Step 5: Orotate + 5-Phospho-alpha-D-ribose 1-diphosphate => Orotidine 5'-phosphate. Orotidine 5'-phosphate + Diphosphate <=> Orotate + 5-Phospho-alpha-D-ribose 1-diphosphate (R01870, EC 2.4.2.10). Catalysed by orotate phosphoribosyltransferase: Cyan8802_2541; uridine monophosphate synthetase: Cyan8802_2347.
Step 6: Orotidine 5'-phosphate => UMP. Orotidine 5'-phosphate <=> UMP + CO2 (R00965, EC 4.1.1.23). Catalysed by orotidine-5'-phosphate decarboxylase: Cyan8802_3960; uridine monophosphate synthetase: Cyan8802_2347.

## Reaction sequence 16 (genes listed for only part of it)
Step 1: L-Tryptophan => L-Formylkynurenine. Reaction R00678. No gene is listed for this step.
Step 2: L-Formylkynurenine => L-Kynurenine. L-Formylkynurenine + H2O <=> Formate + L-Kynurenine (R01959, EC 3.5.1.9). Catalysed by arylformamidase: Cyan8802_0047.
Step 3: L-Kynurenine => 3-Hydroxy-L-kynurenine. L-Kynurenine + Oxygen + NADPH + H+ <=> 3-Hydroxy-L-kynurenine + NADP+ + H2O (R01960, EC 1.14.13.9). Catalysed by kynurenine 3-monooxygenase: Cyan8802_0841.
Step 4: 3-Hydroxy-L-kynurenine => 3-Hydroxyanthranilate. Reaction R02668. No gene is listed for this step.
Step 5: 3-Hydroxyanthranilate => 2-Amino-3-carboxymuconate semialdehyde. Reaction R02665. No gene is listed for this step.
Step 6: 2-Amino-3-carboxymuconate semialdehyde => Quinolinate. Quinolinate + H2O <=> 2-Amino-3-carboxymuconate semialdehyde (R04293). Non-enzymatic.
Step 7: Quinolinate => Nicotinate D-ribonucleotide. Reaction R03348 (Cyan8802_4256), as in step 3 of reaction sequence 4.
Step 8: Nicotinate D-ribonucleotide => Deamino-NAD+. Reaction R03005 (Cyan8802_0270), as in step 4 of reaction sequence 4.
Step 9: Deamino-NAD+ => NAD+. Reaction R00257 (Cyan8802_0268, Cyan8802_3089), as in step 5 of reaction sequence 4.

## Reaction sequence 17 (genes listed for only part of it)
Step 1: Sulfur-carrier protein => Adenylyl-[sulfur-carrier protein]. Reaction R07459. No gene is listed for this step.
Step 2: Adenylyl-[sulfur-carrier protein] => Thiocarboxy-[sulfur-carrier protein]. Reaction R07461. No gene is listed for this step.
Step 3: New starting compound: Glycine => Iminoglycine. Glycine + Oxygen <=> Iminoglycine + Hydrogen peroxide (R07463, EC 1.4.3.19). Catalysed by glycine oxidase: Cyan8802_0537.
Step 4: 1-Deoxy-D-xylulose 5-phosphate + Iminoglycine + Thiocarboxy-[sulfur-carrier protein] => 2-[(2R,5Z)-2-Carboxy-4-methylthiazol-5(2H)-ylidene]ethyl phosphate. 1-Deoxy-D-xylulose 5-phosphate + Iminoglycine + Thiocarboxy-[sulfur-carrier protein] <=> 2-[(2R,5Z)-2-Carboxy-4-methylthiazol-5(2H)-ylidene]ethyl phosphate + Sulfur-carrier protein + 2 H2O (R10247, EC 2.8.1.10). Catalysed by thiazole synthase: Cyan8802_4149.
Step 5: 2-[(2R,5Z)-2-Carboxy-4-methylthiazol-5(2H)-ylidene]ethyl phosphate => 2-(2-Carboxy-4-methylthiazol-5-yl)ethyl phosphate. Reaction R09977. No gene is listed for this step.
Step 6: New starting compound: Aminoimidazole ribotide => 4-Amino-2-methyl-5-(phosphooxymethyl)pyrimidine. Aminoimidazole ribotide + S-Adenosyl-L-methionine <=> 4-Amino-2-methyl-5-(phosphooxymethyl)pyrimidine + 5'-Deoxyadenosine + L-Methionine + Formate + CO (R03472, EC 4.1.99.17). Catalysed by phosphomethylpyrimidine synthase: Cyan8802_3442.
Step 7: 4-Amino-2-methyl-5-(phosphooxymethyl)pyrimidine => 4-Amino-5-hydroxymethyl-2-methylpyrimidine diphosphate. Reaction R04509. No gene is listed for this step.
Step 8: 4-Amino-5-hydroxymethyl-2-methylpyrimidine diphosphate + 2-(2-Carboxy-4-methylthiazol-5-yl)ethyl phosphate => Thiamin monophosphate. 4-Amino-5-hydroxymethyl-2-methylpyrimidine diphosphate + 2-(2-Carboxy-4-methylthiazol-5-yl)ethyl phosphate <=> Thiamin monophosphate + Diphosphate + CO2 (R10712, EC 2.5.1.3). Catalysed by thiamine-phosphate pyrophosphorylase: Cyan8802_2684.
Step 9: Thiamin monophosphate => Thiamin diphosphate. ATP + Thiamin monophosphate <=> ADP + Thiamin diphosphate (R00617, EC 2.7.4.16). Catalysed by thiamine-monophosphate kinase: Cyan8802_3257.

## Reaction sequence 18 (genes listed for only part of it)
Step 1: L-Valine <=> 3-Methyl-2-oxobutanoic acid. L-Valine + 2-Oxoglutarate <=> 3-Methyl-2-oxobutanoic acid + L-Glutamate (R01214, EC 2.6.1.42). Catalysed by branched-chain amino acid aminotransferase: Cyan8802_3298.
Step 2: 3-Methyl-2-oxobutanoic acid => 2-Dehydropantoate. 5,10-Methylenetetrahydrofolate + 3-Methyl-2-oxobutanoic acid + H2O <=> Tetrahydrofolate + 2-Dehydropantoate (R01226, EC 2.1.2.11). Catalysed by 3-methyl-2-oxobutanoate hydroxymethyltransferase: Cyan8802_4432.
Step 3: 2-Dehydropantoate => (R)-Pantoate. Reaction R02472. No gene is listed for this step.
Step 4: New starting compound: L-Aspartate => beta-Alanine. L-Aspartate <=> beta-Alanine + CO2 (R00489, EC 4.1.1.11). Catalysed by aspartate 1-decarboxylase: Cyan8802_1864.
Step 5: (R)-Pantoate + beta-Alanine => Pantothenate. ATP + (R)-Pantoate + beta-Alanine <=> AMP + Diphosphate + Pantothenate (R02473, EC 6.3.2.1). Catalysed by pantoate ligase / CMP/dCMP kinase: Cyan8802_1109.

## Reaction sequence 19 (genes listed for only part of it)
Step 1: Tetrahydrofolate => 5,10-Methylenetetrahydrofolate. 5,10-Methylenetetrahydrofolate + Glycine + H2O <=> Tetrahydrofolate + L-Serine (R00945, EC 2.1.2.1). Catalysed by glycine hydroxymethyltransferase: Cyan8802_0782.
Step 2: 5,10-Methylenetetrahydrofolate <=> 5,10-Methenyltetrahydrofolate. 5,10-Methylenetetrahydrofolate + NADP+ <=> 5,10-Methenyltetrahydrofolate + NADPH (R01220, EC 1.5.1.5). Catalysed by methylenetetrahydrofolate dehydrogenase (NADP+) / methenyltetrahydrofolate cyclohydrolase: Cyan8802_1617.
Step 3: 5,10-Methenyltetrahydrofolate <=> 10-Formyltetrahydrofolate. 5,10-Methenyltetrahydrofolate + H2O <=> 10-Formyltetrahydrofolate + H+ (R01655, EC 3.5.4.9). Catalysed by methylenetetrahydrofolate dehydrogenase (NADP+) / methenyltetrahydrofolate cyclohydrolase: Cyan8802_1617.
Step 4: 10-Formyltetrahydrofolate => Tetrahydrofolate. Reaction R00943. No gene is listed for this step.

## Further reactions
* Chorismate <=> 4-Hydroxybenzoate. 4-Hydroxybenzoate + Pyruvate <=> Chorismate (R01302, EC 4.1.3.40). Catalysed by chorismate lyase: Cyan8802_1318.
* 4-Hydroxybenzoate + all-trans-Polyprenyl diphosphate => 4-Hydroxy-3-polyprenylbenzoate. all-trans-Polyprenyl diphosphate + 4-Hydroxybenzoate <=> 4-Hydroxy-3-polyprenylbenzoate + Diphosphate (R05000, EC 2.5.1.39). Catalysed by 4-hydroxybenzoate polyprenyltransferase: Cyan8802_3733.
* 4-Hydroxy-3-polyprenylbenzoate => 2-Polyprenylphenol. 2-Polyprenylphenol + CO2 <=> 4-Hydroxy-3-polyprenylbenzoate (R04985, EC 4.1.1.98). Catalysed by 4-hydroxy-3-polyprenylbenzoate decarboxylase: Cyan8802_2481; flavin prenyltransferase: Cyan8802_3777.
* 2-Polyprenyl-6-methoxyphenol => 2-Methoxy-6-all-trans-polyprenyl-1,4-benzoquinol. 2-Polyprenyl-6-methoxyphenol + Oxygen <=> 2-Methoxy-6-all-trans-polyprenyl-1,4-benzoquinol + H2O (R12658, EC 1.14.13.-). Catalysed by 2-octaprenyl-6-methoxyphenol hydroxylase: Cyan8802_1532.
* Coproporphyrin III => Fe-coproporphyrin III. Fe-coproporphyrin III + 2 H+ <=> Coproporphyrin III + Fe2+ (R11329, EC 4.99.1.9). Catalysed by protoporphyrin/coproporphyrin ferrochelatase: Cyan8802_0327, Cyan8802_1758.
* 3-Methoxy-4-hydroxy-5-polyprenylbenzoate => 2-Polyprenyl-6-methoxyphenol. 3-Methoxy-4-hydroxy-5-polyprenylbenzoate <=> 2-Polyprenyl-6-methoxyphenol + CO2 (R08772, EC 4.1.1.130). Catalysed by 4-hydroxy-3-methoxy-5-polyprenylbenzoate decarboxylase: Cyan8802_0056, Cyan8802_0855.
* D-Fructose 6-phosphate => D-Mannose 6-phosphate. D-Mannose 6-phosphate <=> D-Fructose 6-phosphate (R00772, EC 5.3.1.8). Catalysed by mannose-6-phosphate isomerase: Cyan8802_1143, Cyan8802_1523.
* D-Mannose 1-phosphate => GDP-mannose. GTP + D-Mannose 1-phosphate <=> Diphosphate + GDP-mannose (R00885, EC 2.7.7.13). Catalysed by mannose-1-phosphate guanylyltransferase: Cyan8802_0952.
* 7,8-Dihydroneopterin => 6-(Hydroxymethyl)-7,8-dihydropterin. 7,8-Dihydroneopterin <=> Glycolaldehyde + 6-(Hydroxymethyl)-7,8-dihydropterin (R03504, EC 4.1.2.25). Catalysed by 7,8-dihydroneopterin aldolase/epimerase/oxygenase: Cyan8802_0457.
* 6-(Hydroxymethyl)-7,8-dihydropterin => Dihydropteroate. 6-(Hydroxymethyl)-7,8-dihydropterin + 4-Aminobenzoate <=> Dihydropteroate + H2O (R03066, EC 2.5.1.15). Catalysed by dihydropteroate synthase: Cyan8802_2404.
* 6-Hydroxymethyl-7,8-dihydropterin diphosphate => Dihydropteroate. 6-Hydroxymethyl-7,8-dihydropterin diphosphate + 4-Aminobenzoate <=> Diphosphate + Dihydropteroate (R03067, EC 2.5.1.15). Catalysed by dihydropteroate synthase: Cyan8802_2404.
* Dihydropteroate => Dihydrofolate. ATP + Dihydropteroate + L-Glutamate <=> ADP + Orthophosphate + Dihydrofolate (R02237, EC 6.3.2.12, 6.3.2.17). Catalysed by dihydrofolate synthase / folylpolyglutamate synthase: Cyan8802_0203, Cyan8802_3293.
* UDP-glucose => UDP-glucuronate. UDP-glucose + H2O + 2 NAD+ <=> UDP-glucuronate + 2 NADH + 2 H+ (R00286, EC 1.1.1.22). Catalysed by UDPglucose 6-dehydrogenase: Cyan8802_0920.
* 3-Amino-2-oxopropyl phosphate => Pyridoxine phosphate. 3-Amino-2-oxopropyl phosphate + 1-Deoxy-D-xylulose 5-phosphate <=> Pyridoxine phosphate + Orthophosphate + 2 H2O (R05838, EC 2.6.99.2). Catalysed by pyridoxine 5-phosphate synthase: Cyan8802_4053.
* Pyridoxine phosphate => Pyridoxal phosphate. Pyridoxine phosphate + Oxygen <=> Hydrogen peroxide + Pyridoxal phosphate (R00278, EC 1.4.3.5). Catalysed by pyridoxamine 5'-phosphate oxidase: Cyan8802_0957, Cyan8802_2192.
* Thiamin monophosphate => Thiamine. Thiamin monophosphate + H2O <=> Thiamine + Orthophosphate (R02135, EC 3.1.3.1). Catalysed by alkaline phosphatase: Cyan8802_2010.
* 5-Amino-6-(1-D-ribitylamino)uracil => 5-Amino-5-(4-hydroxybenzyl)-6-(D-ribitylimino)-5,6-dihydrouracil. 5-Amino-6-(1-D-ribitylamino)uracil + L-Tyrosine + S-Adenosyl-L-methionine <=> 5-Amino-5-(4-hydroxybenzyl)-6-(D-ribitylimino)-5,6-dihydrouracil + Iminoglycine + L-Methionine + 5'-Deoxyadenosine (R12161, EC 2.5.1.147). Catalysed by 5-amino-6-(D-ribitylamino)uracil---L-tyrosine 4-hydroxyphenyl transferase: Cyan8802_3040.
* 5-Amino-5-(4-hydroxybenzyl)-6-(D-ribitylimino)-5,6-dihydrouracil => 7,8-Didemethyl-8-hydroxy-5-deazariboflavin. 5-Amino-5-(4-hydroxybenzyl)-6-(D-ribitylimino)-5,6-dihydrouracil + S-Adenosyl-L-methionine <=> 7,8-Didemethyl-8-hydroxy-5-deazariboflavin + Ammonia + L-Methionine + 5'-Deoxyadenosine (R12162, EC 4.3.1.32). Catalysed by 7,8-didemethyl-8-hydroxy-5-deazariboflavin synthase: Cyan8802_3749.
* 7,8-Diaminononanoate => Dethiobiotin. ATP + 7,8-Diaminononanoate + CO2 <=> ADP + Orthophosphate + Dethiobiotin (R03182, EC 6.3.3.3). Catalysed by dethiobiotin synthetase: Cyan8802_3426.
* (2R)-O-Phospho-3-sulfolactate => (2R)-3-Sulfolactate. (2R)-O-Phospho-3-sulfolactate + H2O <=> (2R)-3-Sulfolactate + Orthophosphate (R05789, EC 3.1.3.71). Catalysed by 2-phosphosulfolactate phosphatase: Cyan8802_1515.
* 3-Aminopropanal => beta-Alanine. 3-Aminopropanal + NAD+ + H2O <=> beta-Alanine + NADH + H+ (R00904, EC 1.2.1.3). Catalysed by aldehyde dehydrogenase (NAD+): Cyan8802_0334, Cyan8802_1556.
* gamma-L-Glutamyl-L-cysteine => Glutathione. ATP + gamma-L-Glutamyl-L-cysteine + Glycine <=> ADP + Orthophosphate + Glutathione (R00497, EC 6.3.2.3). Catalysed by glutathione synthase: Cyan8802_4048.
* 7,8-Dihydroneopterin 3'-triphosphate => 7,8-Dihydroneopterin. 7,8-Dihydroneopterin 3'-triphosphate + 3 H2O <=> 7,8-Dihydroneopterin + 3 Orthophosphate (R04620, EC 3.1.3.1). Catalysed by alkaline phosphatase: Cyan8802_2010; alkaline phosphatase D: Cyan8802_0910, Cyan8802_4060.
* Chorismate => 4-Amino-4-deoxychorismate. Chorismate + L-Glutamine <=> 4-Amino-4-deoxychorismate + L-Glutamate (R01716, EC 2.6.1.85). Catalysed by para-aminobenzoate synthetase component I: Cyan8802_3230.
* 4-Amino-4-deoxychorismate => 4-Aminobenzoate. 4-Amino-4-deoxychorismate <=> 4-Aminobenzoate + Pyruvate (R05553, EC 4.1.3.38). Catalysed by 4-amino-4-deoxychorismate lyase: Cyan8802_4367.
* Phytyl diphosphate + Homogentisate => 2-Methyl-6-phytylquinol. Phytyl diphosphate + Homogentisate <=> 2-Methyl-6-phytylquinol + Diphosphate + CO2 (R07500, EC 2.5.1.115). Catalysed by homogentisate phytyltransferase / homogentisate geranylgeranyltransferase: Cyan8802_0010.
* 2,3-Dimethyl-5-phytylquinol <=> gamma-Tocopherol (R07502, EC 5.5.1.24). Catalysed by tocopherol cyclase: Cyan8802_1107.
* gamma-Tocopherol => alpha-Tocopherol. S-Adenosyl-L-methionine + gamma-Tocopherol <=> S-Adenosyl-L-homocysteine + alpha-Tocopherol (R07236, EC 2.1.1.95). Catalysed by tocopherol O-methyltransferase: Cyan8802_0335.
* 2-Methyl-6-phytylquinol <=> delta-Tocopherol (R07503, EC 5.5.1.24). Catalysed by tocopherol cyclase: Cyan8802_1107.
* delta-Tocopherol => beta-Tocopherol. delta-Tocopherol + S-Adenosyl-L-methionine <=> beta-Tocopherol + S-Adenosyl-L-homocysteine (R07504, EC 2.1.1.95). Catalysed by tocopherol O-methyltransferase: Cyan8802_0335.
* Heme => Heme O. Heme + H2O + trans,trans-Farnesyl diphosphate <=> Heme O + Diphosphate (R07411, EC 2.5.1.141). Catalysed by heme o synthase: Cyan8802_0253.
* Heme O => Heme A. Heme O + H2O + 2 Acceptor <=> Heme A + 2 Reduced acceptor (R07412, EC 1.17.99.9). Catalysed by heme a synthase: Cyan8802_0254.
* GTP => 7,8-Dihydroneopterin 3'-triphosphate. GTP + H2O <=> 7,8-Dihydroneopterin 3'-triphosphate + Formate (R00424, EC 3.5.4.16). Catalysed by GTP cyclohydrolase IA: Cyan8802_0890, Cyan8802_0939.
* 7,8-Dihydroneopterin 3'-triphosphate => 6-Pyruvoyltetrahydropterin. 7,8-Dihydroneopterin 3'-triphosphate <=> 6-Pyruvoyltetrahydropterin + Triphosphate (R04286, EC 4.2.3.12). Catalysed by 6-pyruvoyltetrahydropterin/6-carboxytetrahydropterin synthase: Cyan8802_0121, Cyan8802_3683.
* 4-Methyl-5-(2-phosphooxyethyl)thiazole + 4-Amino-5-hydroxymethyl-2-methylpyrimidine diphosphate => Thiamin monophosphate. 4-Amino-5-hydroxymethyl-2-methylpyrimidine diphosphate + 4-Methyl-5-(2-phosphooxyethyl)thiazole <=> Diphosphate + Thiamin monophosphate (R03223, EC 2.5.1.3). Catalysed by thiamine-phosphate pyrophosphorylase: Cyan8802_2684.
* NAD+ => NADP+. ATP + NAD+ <=> ADP + NADP+ (R00104, EC 2.7.1.23). Catalysed by NAD+ kinase: Cyan8802_0064, Cyan8802_4415.
* Tetrahydrofolate <=> THF-L-glutamate. ATP + Tetrahydrofolate + L-Glutamate <=> ADP + Orthophosphate + THF-L-glutamate (R00942, EC 6.3.2.17). Catalysed by dihydrofolate synthase / folylpolyglutamate synthase: Cyan8802_0203, Cyan8802_3293.
* UDP-glucuronate <=> UDP-D-galacturonate (R01385, EC 5.1.3.6). Catalysed by UDP-glucuronate 4-epimerase: Cyan8802_3926.
* Enzyme N6-(dihydrolipoyl)lysine <=> Enzyme N6-(lipoyl)lysine. Enzyme N6-(dihydrolipoyl)lysine + NAD+ <=> Enzyme N6-(lipoyl)lysine + NADH + H+ (R07618, EC 1.8.1.4). Catalysed by dihydrolipoyl dehydrogenase: Cyan8802_3968.
* L-Methionine => S-Adenosyl-L-methionine. Orthophosphate + Diphosphate + S-Adenosyl-L-methionine <=> ATP + L-Methionine + H2O (R00177, EC 2.5.1.6). Catalysed by S-adenosylmethionine synthetase: Cyan8802_1858, Cyan8802_3115.
* Nicotinate => Nicotinate D-ribonucleotide. Nicotinate D-ribonucleotide + Diphosphate + ADP + Orthophosphate <=> Nicotinate + 5-Phospho-alpha-D-ribose 1-diphosphate + ATP + H2O + H+ (R01724, EC 6.3.4.21). Catalysed by nicotinate phosphoribosyltransferase: Cyan8802_0271.
* Cob(I)alamin => Cobamide coenzyme. ATP + Cob(I)alamin <=> Triphosphate + Cobamide coenzyme (R01492, EC 2.5.1.17). Catalysed by cob(I)alamin adenosyltransferase: Cyan8802_3572.
* 3-(4-Hydroxyphenyl)pyruvate => Homogentisate. 3-(4-Hydroxyphenyl)pyruvate + Oxygen <=> Homogentisate + CO2 (R02521, EC 1.13.11.27). Catalysed by 4-hydroxyphenylpyruvate dioxygenase: Cyan8802_2705.
* L-Cysteine => [Enzyme]-S-sulfanylcysteine. [Enzyme]-cysteine + L-Cysteine <=> [Enzyme]-S-sulfanylcysteine + L-Alanine (R07460, EC 2.8.1.7). Catalysed by cysteine desulfurase: Cyan8802_1092, Cyan8802_1811, Cyan8802_4080.
* Octanoic acid => [Lipoyl-carrier protein E2]-N6-octanoyl-L-lysine. ATP + Octanoic acid + Lipoyl-carrier protein E2 <=> [Lipoyl-carrier protein E2]-N6-octanoyl-L-lysine + AMP + Diphosphate (R12429, EC 6.3.1.20). Catalysed by lipoate---protein ligase: Cyan8802_3358.
* THF-polyglutamate <=> THF-polyglutamate. ATP + THF-polyglutamate(n) + L-Glutamate <=> ADP + Orthophosphate + THF-polyglutamate(n+1) (R04241, EC 6.3.2.17). Catalysed by dihydrofolate synthase / folylpolyglutamate synthase: Cyan8802_0203, Cyan8802_3293.

## Other genes on the map
* Cyan8802_1465: 2-amino-4-hydroxy-6-hydroxymethyldihydropteridine pyrophosphokinase [K00950; EC 2.7.6.3]
* Cyan8802_2950: 2-amino-4-hydroxy-6-hydroxymethyldihydropteridine pyrophosphokinase [K00950; EC 2.7.6.3]

This pathway is Biosynthesis of cofactors - Rippkaea orientalis PCC 8802.
KEGG pathway cyh01240

## Modules complete in this genome
* Adenine ribonucleotide biosynthesis, IMP => ADP,ATP (M00049)
* Pyrimidine ribonucleotide biosynthesis, UMP => UDP/UTP,CDP/CTP (M00052)
* NAD biosynthesis, aspartate => quinolinate => NAD (M00115)
* Coenzyme A biosynthesis, pantothenate => CoA (M00120)
* Heme biosynthesis, plants and bacteria, glutamate => heme (M00121)
* Lipoic acid biosynthesis, plants and bacteria, octanoyl-ACP => dihydrolipoyl-E2/H (M00881)
* Molybdenum cofactor biosynthesis, GTP => molybdenum cofactor (M00880)
* Phylloquinone biosynthesis, chorismate (+ phytyl-PP) => phylloquinol (M00932)
* Biotin biosynthesis, BioU pathway, pimeloyl-ACP/CoA => biotin (M00950)
